Alcanivorax-pacificus (paromita98/RECONSTRUCTION-OF-GENOME-SCALE-METABOLIC-MODEL): adenosine deoxyribonucleotides de novo biosynthesis II
Organism: Isoalcanivorax pacificus
17 reactions and 2 genes.

1. ATP:2'-deoxy-5-hydroxymethylcytidine-5'-diphosphate phosphotransferase, EC 2.7.4.6
   ATP + 2'-Deoxy-5-hydroxymethylcytidine-5'-diphosphate ⇌ ADP + 2'-Deoxy-5-hydroxymethylcytidine-5'-triphosphate  (cytosol)
   Genes: NZ_CP004387_1_794327_794755

2. ATP:UDP phosphotransferase, EC 2.7.4.6
   ATP + UDP ⇌ ADP + UTP  (cytosol)
   Genes: NZ_CP004387_1_794327_794755

3. ATP:GDP phosphotransferase, EC 2.7.4.6
   ATP + GDP ⇌ ADP + GTP  (cytosol)
   Genes: NZ_CP004387_1_794327_794755

4. ATP:nucleoside-diphosphate phosphotransferase, EC 2.7.4.6
   ATP + NDP ⇌ ADP + NTP  (cytosol)
   Genes: NZ_CP004387_1_794327_794755

5. ATP:CDP phosphotransferase, EC 2.7.4.6
   ATP + CDP ⇌ ADP + CTP  (cytosol)
   Genes: NZ_CP004387_1_794327_794755

6. ATP:IDP phosphotransferase, EC 2.7.4.6
   ATP + IDP ⇌ ADP + ITP  (cytosol)
   Genes: NZ_CP004387_1_794327_794755

7. ATP:dTDP phosphotransferase, EC 2.7.4.6
   ATP + dTDP ⇌ ADP + TTP  (cytosol)
   Genes: NZ_CP004387_1_794327_794755

8. ATP:dIDP phosphotransferase, EC 2.7.4.6
   ATP + dIDP ⇌ ADP + dITP  (cytosol)
   Genes: NZ_CP004387_1_794327_794755

9. ATP:dADP phosphotransferase, EC 2.7.4.6
   ATP + dADP ⇌ ADP + dATP  (cytosol)
   Genes: NZ_CP004387_1_794327_794755

10. ATP:dGDP phosphotransferase, EC 2.7.4.6
   ATP + dGDP ⇌ ADP + dGTP  (cytosol)
   Genes: NZ_CP004387_1_794327_794755

11. ATP:dCDP phosphotransferase, EC 2.7.4.6
   ATP + dCDP ⇌ ADP + dCTP  (cytosol)
   Genes: NZ_CP004387_1_794327_794755

12. ATP:dUDP phosphotransferase, EC 2.7.4.6
   ATP + dUDP ⇌ ADP + dUTP  (cytosol)
   Genes: NZ_CP004387_1_794327_794755

13. 2'-Deoxyadenosine 5'-diphosphate:oxidized-thioredoxin 2'-oxidoreductase, EC 1.17.4.1
   ADP + trdrd → H2O + dADP + trdox  (cytosol)
   Genes: NZ_CP004387_1_1320852_1318054

14. 2'-Deoxyribonucleoside diphosphate:oxidized-thioredoxin 2'-oxidoreductase, EC 1.17.4.1
   H2O + trdox + 2'-Deoxyribonucleoside diphosphate ⇌ trdrd + Ribonucleoside diphosphate  (cytosol)
   Genes: NZ_CP004387_1_1320852_1318054

15. 2'-Deoxyguanosine 5'-diphosphate:oxidized-thioredoxin 2'-oxidoreductase, EC 1.17.4.1
   GDP + trdrd → H2O + dGDP + trdox  (cytosol)
   Genes: NZ_CP004387_1_1320852_1318054

16. 2'-Deoxyuridine 5'-diphosphate:oxidized-thioredoxin 2'-oxidoreductase, EC 1.17.4.1
   UDP + trdrd → H2O + dUDP + trdox  (cytosol)
   Genes: NZ_CP004387_1_1320852_1318054

17. 2'-Deoxycytidine diphosphate:oxidized-thioredoxin 2'-oxidoreductase, EC 1.17.4.1
   CDP + trdrd → H2O + dCDP + trdox  (cytosol)
   Genes: NZ_CP004387_1_1320852_1318054

Genes: NZ_CP004387_1_794327_794755, NZ_CP004387_1_1320852_1318054